Cell wall in Bacillus subtilis subsp. subtilis str. 168
Subsystem of meh2_transposed_filled_constrained (YahyaFarooqi/AntiGEM), a genome-scale metabolic model of Bacillus subtilis subsp. subtilis str. 168. It holds 9 reactions and 13 genes.
The model file names no subsystems; reactions are grouped by the subsystem or pathway that their identifiers have in BiGG, VMH, KEGG or MetaCyc, so a group may be only a fragment of its pathway.

1. Lipoteichoic acid synthesis  n24   linked  glucose substituted (LIPO1S24_BS)
   2400 CDPglycerol + Diglucosyl 1 2 diacylglycerol + 2400 UDPglucose => 2400 CMP + 4800 H+ + Lipoteichoic acid n24 linked glucose substituted + 2400 UDP  (cytosol)

2. Lipoteichoic acid synthesis  n24   linked  N acetylglucosamine substituted (LIPO2S24_BS)
   2400 CDPglycerol + Diglucosyl 1 2 diacylglycerol + 2400 UDP-N-acetyl-D-glucosamine => 2400 CMP + 4800 H+ + Lipoteichoic acid n24 linked N acetyl D glucosamine + 2400 UDP  (cytosol)

3. Lipoteichoic acid synthesis  n24   linked  unsubstituted (LIPO4S24_BS)
   2400 CDPglycerol + Diglucosyl 1 2 diacylglycerol => 2400 CMP + 2400 H+ + Lipoteichoic acid n24 linked unsubstituted  (cytosol)

4. Lipoteichoic acid synthesis  n24   unliked  D alanine substituted (LIPO3S24_BS)
   2400 D-Alanine + 2400 ATP + 2400 CDPglycerol + Diglucosyl 1 2 diacylglycerol + 2400 H2O => 2400 AMP + 2400 CMP + 4800 H+ + Lipoteichoic acid n24 linked D alanine substituted + 2400 Diphosphate  (cytosol)
   Genes: dltA and dltB and dltC and dltD

5. Peptidoglycan subunit synthesis (PPTGS_BS)
   Undecaprenyl-diphospho-N-acetylmuramoyl-(N-acetylglucosamine)-L-ala-D-glu-meso-2,6-diaminopimeloyl-D-ala-D-ala => H+ + Peptidoglycan subunit of Bacillus subtilis + Undecaprenyl diphosphate  (cytosol)

6. Glycerol teichoic acid  n45   unlinked  unsubstituted (TECA1S45)
   45 CDPglycerol + UDP-N-acetyl-D-glucosamine + UDP-N-acetyl-D-mannosamine => 45 CMP + Glycerol teichoic acid n45 unlinked unsubstituted + 46 H+ + UDP + UMP  (cytosol)
   Genes: tagA and tagB and tagF and tagG and tagH and tagO

7. Minor teichoic acid synthesis  n30 (TECA4S_BS)
   30 H2O + 30 UDP N acetyl D galactosamine + 30 UDPglucose => 60 H+ + Minor teichoic acid acetylgalactosamine glucose phosphate n30 + 30 UDP + 30 UMP  (cytosol)
   Genes: ggaA and ggaB

8. Glycerol teichoic acid  n45   unlinked  D ala substituted (TECA2S45)
   45 D-Alanine + 45 ATP + 45 CDPglycerol + 45 H2O + UDP-N-acetyl-D-glucosamine + UDP-N-acetyl-D-mannosamine => 45 AMP + 45 CMP + Glycerol teichoic acid n45 unlinked D ala substituted + 91 H+ + 45 Diphosphate + UDP + UMP  (cytosol)
   Genes: dltA and dltB and dltC and dltD and tagA and tagB and tagF and tagG and tagH and tagO

9. Glycerol teichoic acid  n45   unlinked  glucose substituted (TECA3S45)
   45 CDPglycerol + H2O + UDP-N-acetyl-D-glucosamine + UDP-N-acetyl-D-mannosamine + 45 UDPglucose => 45 CMP + Glycerol teichoic acid n45 unlinked glucose substituted + 91 H+ + 46 UDP + UMP  (cytosol)
   Genes: tagA and tagB and tagE and tagF and tagG and tagH and tagO

Genes: dltA, dltB, dltC, dltD, tagA, tagB, tagF, tagG, tagH, tagO, ggaA, ggaB, tagE